One subsystem of Shewanella_sp_S8_bc8_testmultiplegenomes (TheMEMOLab/SalmonMicrobialGenomeAtlas_SMGA), a genome-scale metabolic model of Shewanella sp. S8: 4 reactions and 5 genes.
The model file names no subsystems; reactions are grouped by the subsystem or pathway that their identifiers have in BiGG, VMH, KEGG or MetaCyc, so a group may be only a fragment of its pathway.

reaction | equation | compartment | EC | gene rule | PMID
3 Oxopropanoate NAD plus oxidoreductase decarboxylating CoA acetylating | Nicotinamide adenine dinucleotide + Coenzyme A + Malonate semialdehyde ⇌ CO2 + Nicotinamide adenine dinucleotide - reduced + Acetyl-CoA | cytosol | 1.2.1.18, 1.2.1.27 | Shewanella_sp._S8_bc8__testmultiplegenomes.RAST.CDS.3829 | -
L Alanine 3 oxopropanoate aminotransferase | L-Alanine + Malonate semialdehyde ⇌ Pyruvate + Beta-Alanine | cytosol | 2.6.1.18 | Shewanella_sp._S8_bc8__testmultiplegenomes.RAST.CDS.4173 | -
3 aminopropanal NAD plus oxidoreductase | 2 H+ + Nicotinamide adenine dinucleotide - reduced + Beta-Alanine ⇌ H2O + Nicotinamide adenine dinucleotide + Beta-Aminopropion aldehyde | cytosol | 1.2.1.-, 1.2.1.19, 1.2.1.3 | Shewanella_sp._S8_bc8__testmultiplegenomes.RAST.CDS.567 or Shewanella_sp._S8_bc8__testmultiplegenomes.RAST.CDS.1850 | -
Pantoate beta alanine ligase AMP forming | ATP + Beta-Alanine + pant_R → 2 H+ + Diphosphate + AMP + pnto_R | cytosol | 6.3.2.1 | Shewanella_sp._S8_bc8__testmultiplegenomes.RAST.CDS.4544 | -

Subsystem: beta-Alanine metabolism